Reactions with no subsystem in an organism or community that the file does not name (part 86 of 113)
Subsystem of modelKMX_galactosidase (edkerk/pcSecYeastSpecies), a genome-scale metabolic model of an organism or community that the file does not name. It holds 17129 reactions and 738 genes.

- 1711 ATP + 3422 H2O + 1711 GTP + 40 Val-tRNA(Val) + 53 Ile-tRNA(Ile) + 82 Leu-tRNA(Leu) + 11 Trp-tRNA(Trp) + 25 Met-tRNA(Met) + 13 Cys-tRNA(Cys) + 19 His-tRNA(His) + 38 Tyr-tRNA(Tyr) + 51 Ala-tRNA(Ala) + 44 Asn-tRNA(Asn) + 32 Gln-tRNA(Gln) + 47 Gly-tRNA(Gly) + 62 Lys-tRNA(Lys) + 39 Phe-tRNA(Phe) + 32 Pro-tRNA(Pro) + 69 Ser-tRNA(Ser) + 54 Thr-tRNA(Thr) + 53 Asp-tRNA(Asp) + 35 s_0428 + 56 s_0748 -> 3422 H+ + 1711 ADP + 3422 phosphate + 1711 GDP + 40 tRNA(Val), cytoplasmic + 53 tRNA(Ile), cytoplasmic + 82 tRNA(Leu), cytoplasmic + 11 tRNA(Trp), cytoplasmic + 25 tRNA(Met), cytoplasmic + 13 tRNA(Cys), cytoplasmic + 19 tRNA(His), cytoplasmic + 38 tRNA(Tyr), cytoplasmic + 51 tRNA(Ala), cytoplasmic + 44 tRNA(Asn), cytoplasmic + 32 tRNA(Gln), cytoplasmic + 47 tRNA(Gly), cytoplasmic + 62 tRNA(Lys), cytoplasmic + 39 tRNA(Phe), cytoplasmic + 32 tRNA(Pro), cytoplasmic + 69 tRNA(Ser), cytoplasmic + 54 tRNA(Thr), cytoplasmic + 53 tRNA(Asp), cytoplasmic + KLMA 50048 peptide + 35 s_1583 + 56 s_1591 in the cytoplasm. r_KLMA_50048_peptide_translation, no gene assigned.
- 1199 ATP + 2398 H2O + 1199 GTP + 37 Val-tRNA(Val) + 53 Ile-tRNA(Ile) + 55 Leu-tRNA(Leu) + 14 Trp-tRNA(Trp) + 19 Met-tRNA(Met) + 11 Cys-tRNA(Cys) + 5 His-tRNA(His) + 29 Tyr-tRNA(Tyr) + 39 Ala-tRNA(Ala) + 38 Asn-tRNA(Asn) + 19 Gln-tRNA(Gln) + 44 Gly-tRNA(Gly) + 25 Lys-tRNA(Lys) + 43 Phe-tRNA(Phe) + 25 Pro-tRNA(Pro) + 54 Ser-tRNA(Ser) + 29 Thr-tRNA(Thr) + 19 Asp-tRNA(Asp) + 20 s_0428 + 21 s_0748 -> 2398 H+ + 1199 ADP + 2398 phosphate + 1199 GDP + 37 tRNA(Val), cytoplasmic + 53 tRNA(Ile), cytoplasmic + 55 tRNA(Leu), cytoplasmic + 14 tRNA(Trp), cytoplasmic + 19 tRNA(Met), cytoplasmic + 11 tRNA(Cys), cytoplasmic + 5 tRNA(His), cytoplasmic + 29 tRNA(Tyr), cytoplasmic + 39 tRNA(Ala), cytoplasmic + 38 tRNA(Asn), cytoplasmic + 19 tRNA(Gln), cytoplasmic + 44 tRNA(Gly), cytoplasmic + 25 tRNA(Lys), cytoplasmic + 43 tRNA(Phe), cytoplasmic + 25 tRNA(Pro), cytoplasmic + 54 tRNA(Ser), cytoplasmic + 29 tRNA(Thr), cytoplasmic + 19 tRNA(Asp), cytoplasmic + KLMA 50049 peptide + 20 s_1583 + 21 s_1591 in the cytoplasm. r_KLMA_50049_peptide_translation, no gene assigned.
- 997 ATP + 1994 H2O + 997 GTP + 32 Val-tRNA(Val) + 28 Ile-tRNA(Ile) + 45 Leu-tRNA(Leu) + 2 Trp-tRNA(Trp) + 14 Met-tRNA(Met) + 4 Cys-tRNA(Cys) + 12 His-tRNA(His) + 22 Tyr-tRNA(Tyr) + 46 Ala-tRNA(Ala) + 19 Asn-tRNA(Asn) + 19 Gln-tRNA(Gln) + 39 Gly-tRNA(Gly) + 34 Lys-tRNA(Lys) + 18 Phe-tRNA(Phe) + 22 Pro-tRNA(Pro) + 40 Ser-tRNA(Ser) + 24 Thr-tRNA(Thr) + 24 Asp-tRNA(Asp) + 25 s_0428 + 29 s_0748 -> 1994 H+ + 997 ADP + 1994 phosphate + 997 GDP + 32 tRNA(Val), cytoplasmic + 28 tRNA(Ile), cytoplasmic + 45 tRNA(Leu), cytoplasmic + 2 tRNA(Trp), cytoplasmic + 14 tRNA(Met), cytoplasmic + 4 tRNA(Cys), cytoplasmic + 12 tRNA(His), cytoplasmic + 22 tRNA(Tyr), cytoplasmic + 46 tRNA(Ala), cytoplasmic + 19 tRNA(Asn), cytoplasmic + 19 tRNA(Gln), cytoplasmic + 39 tRNA(Gly), cytoplasmic + 34 tRNA(Lys), cytoplasmic + 18 tRNA(Phe), cytoplasmic + 22 tRNA(Pro), cytoplasmic + 40 tRNA(Ser), cytoplasmic + 24 tRNA(Thr), cytoplasmic + 24 tRNA(Asp), cytoplasmic + KLMA 50050 peptide + 25 s_1583 + 29 s_1591 in the cytoplasm. r_KLMA_50050_peptide_translation, no gene assigned.
- 791 ATP + 1582 H2O + 791 GTP + 25 Val-tRNA(Val) + 39 Ile-tRNA(Ile) + 58 Leu-tRNA(Leu) + 8 Trp-tRNA(Trp) + 10 Met-tRNA(Met) + 5 Cys-tRNA(Cys) + 9 His-tRNA(His) + 21 Tyr-tRNA(Tyr) + 12 Ala-tRNA(Ala) + 12 Asn-tRNA(Asn) + 11 Gln-tRNA(Gln) + 25 Gly-tRNA(Gly) + 14 Lys-tRNA(Lys) + 31 Phe-tRNA(Phe) + 19 Pro-tRNA(Pro) + 37 Ser-tRNA(Ser) + 20 Thr-tRNA(Thr) + 13 Asp-tRNA(Asp) + 12 s_0428 + 14 s_0748 -> 1582 H+ + 791 ADP + 1582 phosphate + 791 GDP + 25 tRNA(Val), cytoplasmic + 39 tRNA(Ile), cytoplasmic + 58 tRNA(Leu), cytoplasmic + 8 tRNA(Trp), cytoplasmic + 10 tRNA(Met), cytoplasmic + 5 tRNA(Cys), cytoplasmic + 9 tRNA(His), cytoplasmic + 21 tRNA(Tyr), cytoplasmic + 12 tRNA(Ala), cytoplasmic + 12 tRNA(Asn), cytoplasmic + 11 tRNA(Gln), cytoplasmic + 25 tRNA(Gly), cytoplasmic + 14 tRNA(Lys), cytoplasmic + 31 tRNA(Phe), cytoplasmic + 19 tRNA(Pro), cytoplasmic + 37 tRNA(Ser), cytoplasmic + 20 tRNA(Thr), cytoplasmic + 13 tRNA(Asp), cytoplasmic + KLMA 50065 peptide + 12 s_1583 + 14 s_1591 in the cytoplasm. r_KLMA_50065_peptide_translation, no gene assigned.
- 871 ATP + 1742 H2O + 871 GTP + 32 Val-tRNA(Val) + 29 Ile-tRNA(Ile) + 40 Leu-tRNA(Leu) + 6 Trp-tRNA(Trp) + 4 Met-tRNA(Met) + 6 Cys-tRNA(Cys) + 6 His-tRNA(His) + 19 Tyr-tRNA(Tyr) + 32 Ala-tRNA(Ala) + 29 Asn-tRNA(Asn) + 9 Gln-tRNA(Gln) + 27 Gly-tRNA(Gly) + 29 Lys-tRNA(Lys) + 23 Phe-tRNA(Phe) + 24 Pro-tRNA(Pro) + 25 Ser-tRNA(Ser) + 24 Thr-tRNA(Thr) + 18 Asp-tRNA(Asp) + 20 s_0428 + 33 s_0748 -> 1742 H+ + 871 ADP + 1742 phosphate + 871 GDP + 32 tRNA(Val), cytoplasmic + 29 tRNA(Ile), cytoplasmic + 40 tRNA(Leu), cytoplasmic + 6 tRNA(Trp), cytoplasmic + 4 tRNA(Met), cytoplasmic + 6 tRNA(Cys), cytoplasmic + 6 tRNA(His), cytoplasmic + 19 tRNA(Tyr), cytoplasmic + 32 tRNA(Ala), cytoplasmic + 29 tRNA(Asn), cytoplasmic + 9 tRNA(Gln), cytoplasmic + 27 tRNA(Gly), cytoplasmic + 29 tRNA(Lys), cytoplasmic + 23 tRNA(Phe), cytoplasmic + 24 tRNA(Pro), cytoplasmic + 25 tRNA(Ser), cytoplasmic + 24 tRNA(Thr), cytoplasmic + 18 tRNA(Asp), cytoplasmic + KLMA 50067 peptide + 20 s_1583 + 33 s_1591 in the cytoplasm. r_KLMA_50067_peptide_translation, no gene assigned.
- 1581 ATP + 3162 H2O + 1581 GTP + 57 Val-tRNA(Val) + 56 Ile-tRNA(Ile) + 104 Leu-tRNA(Leu) + 10 Trp-tRNA(Trp) + 25 Met-tRNA(Met) + 11 Cys-tRNA(Cys) + 18 His-tRNA(His) + 34 Tyr-tRNA(Tyr) + 44 Ala-tRNA(Ala) + 41 Asn-tRNA(Asn) + 26 Gln-tRNA(Gln) + 39 Gly-tRNA(Gly) + 52 Lys-tRNA(Lys) + 49 Phe-tRNA(Phe) + 31 Pro-tRNA(Pro) + 68 Ser-tRNA(Ser) + 48 Thr-tRNA(Thr) + 35 Asp-tRNA(Asp) + 9 s_0428 + 33 s_0748 -> 3162 H+ + 1581 ADP + 3162 phosphate + 1581 GDP + 57 tRNA(Val), cytoplasmic + 56 tRNA(Ile), cytoplasmic + 104 tRNA(Leu), cytoplasmic + 10 tRNA(Trp), cytoplasmic + 25 tRNA(Met), cytoplasmic + 11 tRNA(Cys), cytoplasmic + 18 tRNA(His), cytoplasmic + 34 tRNA(Tyr), cytoplasmic + 44 tRNA(Ala), cytoplasmic + 41 tRNA(Asn), cytoplasmic + 26 tRNA(Gln), cytoplasmic + 39 tRNA(Gly), cytoplasmic + 52 tRNA(Lys), cytoplasmic + 49 tRNA(Phe), cytoplasmic + 31 tRNA(Pro), cytoplasmic + 68 tRNA(Ser), cytoplasmic + 48 tRNA(Thr), cytoplasmic + 35 tRNA(Asp), cytoplasmic + KLMA 50071 peptide + 9 s_1583 + 33 s_1591 in the cytoplasm. r_KLMA_50071_peptide_translation, no gene assigned.
- 631 ATP + 1262 H2O + 631 GTP + 20 Val-tRNA(Val) + 26 Ile-tRNA(Ile) + 27 Leu-tRNA(Leu) + 4 Trp-tRNA(Trp) + 8 Met-tRNA(Met) + 8 Cys-tRNA(Cys) + 6 His-tRNA(His) + 12 Tyr-tRNA(Tyr) + 18 Ala-tRNA(Ala) + 12 Asn-tRNA(Asn) + 18 Gln-tRNA(Gln) + 20 Gly-tRNA(Gly) + 20 Lys-tRNA(Lys) + 17 Phe-tRNA(Phe) + 11 Pro-tRNA(Pro) + 28 Ser-tRNA(Ser) + 17 Thr-tRNA(Thr) + 15 Asp-tRNA(Asp) + 13 s_0428 + 15 s_0748 -> 1262 H+ + 631 ADP + 1262 phosphate + 631 GDP + 20 tRNA(Val), cytoplasmic + 26 tRNA(Ile), cytoplasmic + 27 tRNA(Leu), cytoplasmic + 4 tRNA(Trp), cytoplasmic + 8 tRNA(Met), cytoplasmic + 8 tRNA(Cys), cytoplasmic + 6 tRNA(His), cytoplasmic + 12 tRNA(Tyr), cytoplasmic + 18 tRNA(Ala), cytoplasmic + 12 tRNA(Asn), cytoplasmic + 18 tRNA(Gln), cytoplasmic + 20 tRNA(Gly), cytoplasmic + 20 tRNA(Lys), cytoplasmic + 17 tRNA(Phe), cytoplasmic + 11 tRNA(Pro), cytoplasmic + 28 tRNA(Ser), cytoplasmic + 17 tRNA(Thr), cytoplasmic + 15 tRNA(Asp), cytoplasmic + KLMA 50073 peptide + 13 s_1583 + 15 s_1591 in the cytoplasm. r_KLMA_50073_peptide_translation, no gene assigned.
- 713 ATP + 1426 H2O + 713 GTP + 24 Val-tRNA(Val) + 21 Ile-tRNA(Ile) + 34 Leu-tRNA(Leu) + 4 Trp-tRNA(Trp) + 5 Met-tRNA(Met) + 5 Cys-tRNA(Cys) + 7 His-tRNA(His) + 14 Tyr-tRNA(Tyr) + 28 Ala-tRNA(Ala) + 17 Asn-tRNA(Asn) + 10 Gln-tRNA(Gln) + 33 Gly-tRNA(Gly) + 27 Lys-tRNA(Lys) + 11 Phe-tRNA(Phe) + 18 Pro-tRNA(Pro) + 23 Ser-tRNA(Ser) + 23 Thr-tRNA(Thr) + 21 Asp-tRNA(Asp) + 12 s_0428 + 19 s_0748 -> 1426 H+ + 713 ADP + 1426 phosphate + 713 GDP + 24 tRNA(Val), cytoplasmic + 21 tRNA(Ile), cytoplasmic + 34 tRNA(Leu), cytoplasmic + 4 tRNA(Trp), cytoplasmic + 5 tRNA(Met), cytoplasmic + 5 tRNA(Cys), cytoplasmic + 7 tRNA(His), cytoplasmic + 14 tRNA(Tyr), cytoplasmic + 28 tRNA(Ala), cytoplasmic + 17 tRNA(Asn), cytoplasmic + 10 tRNA(Gln), cytoplasmic + 33 tRNA(Gly), cytoplasmic + 27 tRNA(Lys), cytoplasmic + 11 tRNA(Phe), cytoplasmic + 18 tRNA(Pro), cytoplasmic + 23 tRNA(Ser), cytoplasmic + 23 tRNA(Thr), cytoplasmic + 21 tRNA(Asp), cytoplasmic + KLMA 50076 peptide + 12 s_1583 + 19 s_1591 in the cytoplasm. r_KLMA_50076_peptide_translation, no gene assigned.
- 593 ATP + 1186 H2O + 593 GTP + 15 Val-tRNA(Val) + 15 Ile-tRNA(Ile) + 27 Leu-tRNA(Leu) + 5 Trp-tRNA(Trp) + 5 Met-tRNA(Met) + 4 Cys-tRNA(Cys) + 9 His-tRNA(His) + 17 Tyr-tRNA(Tyr) + 18 Ala-tRNA(Ala) + 14 Asn-tRNA(Asn) + 8 Gln-tRNA(Gln) + 24 Gly-tRNA(Gly) + 27 Lys-tRNA(Lys) + 16 Phe-tRNA(Phe) + 15 Pro-tRNA(Pro) + 26 Ser-tRNA(Ser) + 15 Thr-tRNA(Thr) + 17 Asp-tRNA(Asp) + 2 s_0428 + 17 s_0748 -> 1186 H+ + 593 ADP + 1186 phosphate + 593 GDP + 15 tRNA(Val), cytoplasmic + 15 tRNA(Ile), cytoplasmic + 27 tRNA(Leu), cytoplasmic + 5 tRNA(Trp), cytoplasmic + 5 tRNA(Met), cytoplasmic + 4 tRNA(Cys), cytoplasmic + 9 tRNA(His), cytoplasmic + 17 tRNA(Tyr), cytoplasmic + 18 tRNA(Ala), cytoplasmic + 14 tRNA(Asn), cytoplasmic + 8 tRNA(Gln), cytoplasmic + 24 tRNA(Gly), cytoplasmic + 27 tRNA(Lys), cytoplasmic + 16 tRNA(Phe), cytoplasmic + 15 tRNA(Pro), cytoplasmic + 26 tRNA(Ser), cytoplasmic + 15 tRNA(Thr), cytoplasmic + 17 tRNA(Asp), cytoplasmic + KLMA 50082 peptide + 2 s_1583 + 17 s_1591 in the cytoplasm. r_KLMA_50082_peptide_translation, no gene assigned.
- 1741 ATP + 3482 H2O + 1741 GTP + 57 Val-tRNA(Val) + 60 Ile-tRNA(Ile) + 93 Leu-tRNA(Leu) + 16 Trp-tRNA(Trp) + 15 Met-tRNA(Met) + 12 Cys-tRNA(Cys) + 28 His-tRNA(His) + 29 Tyr-tRNA(Tyr) + 33 Ala-tRNA(Ala) + 43 Asn-tRNA(Asn) + 36 Gln-tRNA(Gln) + 53 Gly-tRNA(Gly) + 50 Lys-tRNA(Lys) + 30 Phe-tRNA(Phe) + 31 Pro-tRNA(Pro) + 94 Ser-tRNA(Ser) + 44 Thr-tRNA(Thr) + 57 Asp-tRNA(Asp) + 36 s_0428 + 53 s_0748 -> 3482 H+ + 1741 ADP + 3482 phosphate + 1741 GDP + 57 tRNA(Val), cytoplasmic + 60 tRNA(Ile), cytoplasmic + 93 tRNA(Leu), cytoplasmic + 16 tRNA(Trp), cytoplasmic + 15 tRNA(Met), cytoplasmic + 12 tRNA(Cys), cytoplasmic + 28 tRNA(His), cytoplasmic + 29 tRNA(Tyr), cytoplasmic + 33 tRNA(Ala), cytoplasmic + 43 tRNA(Asn), cytoplasmic + 36 tRNA(Gln), cytoplasmic + 53 tRNA(Gly), cytoplasmic + 50 tRNA(Lys), cytoplasmic + 30 tRNA(Phe), cytoplasmic + 31 tRNA(Pro), cytoplasmic + 94 tRNA(Ser), cytoplasmic + 44 tRNA(Thr), cytoplasmic + 57 tRNA(Asp), cytoplasmic + KLMA 50084 peptide + 36 s_1583 + 53 s_1591 in the cytoplasm. r_KLMA_50084_peptide_translation, no gene assigned.
- 971 ATP + 1942 H2O + 971 GTP + 35 Val-tRNA(Val) + 46 Ile-tRNA(Ile) + 63 Leu-tRNA(Leu) + 2 Trp-tRNA(Trp) + 7 Met-tRNA(Met) + 2 Cys-tRNA(Cys) + 5 His-tRNA(His) + 13 Tyr-tRNA(Tyr) + 52 Ala-tRNA(Ala) + 16 Asn-tRNA(Asn) + 21 Gln-tRNA(Gln) + 39 Gly-tRNA(Gly) + 21 Lys-tRNA(Lys) + 36 Phe-tRNA(Phe) + 20 Pro-tRNA(Pro) + 31 Ser-tRNA(Ser) + 29 Thr-tRNA(Thr) + 14 Asp-tRNA(Asp) + 14 s_0428 + 19 s_0748 -> 1942 H+ + 971 ADP + 1942 phosphate + 971 GDP + 35 tRNA(Val), cytoplasmic + 46 tRNA(Ile), cytoplasmic + 63 tRNA(Leu), cytoplasmic + 2 tRNA(Trp), cytoplasmic + 7 tRNA(Met), cytoplasmic + 2 tRNA(Cys), cytoplasmic + 5 tRNA(His), cytoplasmic + 13 tRNA(Tyr), cytoplasmic + 52 tRNA(Ala), cytoplasmic + 16 tRNA(Asn), cytoplasmic + 21 tRNA(Gln), cytoplasmic + 39 tRNA(Gly), cytoplasmic + 21 tRNA(Lys), cytoplasmic + 36 tRNA(Phe), cytoplasmic + 20 tRNA(Pro), cytoplasmic + 31 tRNA(Ser), cytoplasmic + 29 tRNA(Thr), cytoplasmic + 14 tRNA(Asp), cytoplasmic + KLMA 50087 peptide + 14 s_1583 + 19 s_1591 in the cytoplasm. r_KLMA_50087_peptide_translation, no gene assigned.
- 797 ATP + 1594 H2O + 797 GTP + 25 Val-tRNA(Val) + 25 Ile-tRNA(Ile) + 38 Leu-tRNA(Leu) + 4 Trp-tRNA(Trp) + 5 Met-tRNA(Met) + 5 Cys-tRNA(Cys) + 9 His-tRNA(His) + 17 Tyr-tRNA(Tyr) + 10 Ala-tRNA(Ala) + 33 Asn-tRNA(Asn) + 10 Gln-tRNA(Gln) + 23 Gly-tRNA(Gly) + 27 Lys-tRNA(Lys) + 23 Phe-tRNA(Phe) + 16 Pro-tRNA(Pro) + 34 Ser-tRNA(Ser) + 17 Thr-tRNA(Thr) + 25 Asp-tRNA(Asp) + 21 s_0428 + 31 s_0748 -> 1594 H+ + 797 ADP + 1594 phosphate + 797 GDP + 25 tRNA(Val), cytoplasmic + 25 tRNA(Ile), cytoplasmic + 38 tRNA(Leu), cytoplasmic + 4 tRNA(Trp), cytoplasmic + 5 tRNA(Met), cytoplasmic + 5 tRNA(Cys), cytoplasmic + 9 tRNA(His), cytoplasmic + 17 tRNA(Tyr), cytoplasmic + 10 tRNA(Ala), cytoplasmic + 33 tRNA(Asn), cytoplasmic + 10 tRNA(Gln), cytoplasmic + 23 tRNA(Gly), cytoplasmic + 27 tRNA(Lys), cytoplasmic + 23 tRNA(Phe), cytoplasmic + 16 tRNA(Pro), cytoplasmic + 34 tRNA(Ser), cytoplasmic + 17 tRNA(Thr), cytoplasmic + 25 tRNA(Asp), cytoplasmic + KLMA 50095 peptide + 21 s_1583 + 31 s_1591 in the cytoplasm. r_KLMA_50095_peptide_translation, no gene assigned.
- 1915 ATP + 3830 H2O + 1915 GTP + 76 Val-tRNA(Val) + 54 Ile-tRNA(Ile) + 71 Leu-tRNA(Leu) + 8 Trp-tRNA(Trp) + 13 Met-tRNA(Met) + 6 Cys-tRNA(Cys) + 20 His-tRNA(His) + 40 Tyr-tRNA(Tyr) + 58 Ala-tRNA(Ala) + 43 Asn-tRNA(Asn) + 25 Gln-tRNA(Gln) + 80 Gly-tRNA(Gly) + 86 Lys-tRNA(Lys) + 46 Phe-tRNA(Phe) + 32 Pro-tRNA(Pro) + 59 Ser-tRNA(Ser) + 48 Thr-tRNA(Thr) + 74 Asp-tRNA(Asp) + 38 s_0428 + 80 s_0748 -> 3830 H+ + 1915 ADP + 3830 phosphate + 1915 GDP + 76 tRNA(Val), cytoplasmic + 54 tRNA(Ile), cytoplasmic + 71 tRNA(Leu), cytoplasmic + 8 tRNA(Trp), cytoplasmic + 13 tRNA(Met), cytoplasmic + 6 tRNA(Cys), cytoplasmic + 20 tRNA(His), cytoplasmic + 40 tRNA(Tyr), cytoplasmic + 58 tRNA(Ala), cytoplasmic + 43 tRNA(Asn), cytoplasmic + 25 tRNA(Gln), cytoplasmic + 80 tRNA(Gly), cytoplasmic + 86 tRNA(Lys), cytoplasmic + 46 tRNA(Phe), cytoplasmic + 32 tRNA(Pro), cytoplasmic + 59 tRNA(Ser), cytoplasmic + 48 tRNA(Thr), cytoplasmic + 74 tRNA(Asp), cytoplasmic + KLMA 50104 peptide + 38 s_1583 + 80 s_1591 in the cytoplasm. r_KLMA_50104_peptide_translation, no gene assigned.
- 223 ATP + 446 H2O + 223 GTP + 10 Val-tRNA(Val) + 11 Ile-tRNA(Ile) + 8 Leu-tRNA(Leu) + 2 Trp-tRNA(Trp) + 6 Met-tRNA(Met) + Cys-tRNA(Cys) + His-tRNA(His) + 2 Tyr-tRNA(Tyr) + 11 Ala-tRNA(Ala) + 5 Asn-tRNA(Asn) + 3 Gln-tRNA(Gln) + 3 Gly-tRNA(Gly) + 8 Lys-tRNA(Lys) + 2 Phe-tRNA(Phe) + 4 Pro-tRNA(Pro) + 8 Ser-tRNA(Ser) + 3 Thr-tRNA(Thr) + 9 Asp-tRNA(Asp) + 8 s_0428 + 6 s_0748 -> 446 H+ + 223 ADP + 446 phosphate + 223 GDP + 10 tRNA(Val), cytoplasmic + 11 tRNA(Ile), cytoplasmic + 8 tRNA(Leu), cytoplasmic + 2 tRNA(Trp), cytoplasmic + 6 tRNA(Met), cytoplasmic + tRNA(Cys), cytoplasmic + tRNA(His), cytoplasmic + 2 tRNA(Tyr), cytoplasmic + 11 tRNA(Ala), cytoplasmic + 5 tRNA(Asn), cytoplasmic + 3 tRNA(Gln), cytoplasmic + 3 tRNA(Gly), cytoplasmic + 8 tRNA(Lys), cytoplasmic + 2 tRNA(Phe), cytoplasmic + 4 tRNA(Pro), cytoplasmic + 8 tRNA(Ser), cytoplasmic + 3 tRNA(Thr), cytoplasmic + 9 tRNA(Asp), cytoplasmic + KLMA 50112 peptide + 8 s_1583 + 6 s_1591 in the cytoplasm. r_KLMA_50112_peptide_translation, no gene assigned.
- 3107 ATP + 6214 H2O + 3107 GTP + 98 Val-tRNA(Val) + 115 Ile-tRNA(Ile) + 163 Leu-tRNA(Leu) + 17 Trp-tRNA(Trp) + 25 Met-tRNA(Met) + 13 Cys-tRNA(Cys) + 31 His-tRNA(His) + 57 Tyr-tRNA(Tyr) + 89 Ala-tRNA(Ala) + 87 Asn-tRNA(Asn) + 74 Gln-tRNA(Gln) + 58 Gly-tRNA(Gly) + 125 Lys-tRNA(Lys) + 59 Phe-tRNA(Phe) + 46 Pro-tRNA(Pro) + 123 Ser-tRNA(Ser) + 78 Thr-tRNA(Thr) + 74 Asp-tRNA(Asp) + 75 s_0428 + 146 s_0748 -> 6214 H+ + 3107 ADP + 6214 phosphate + 3107 GDP + 98 tRNA(Val), cytoplasmic + 115 tRNA(Ile), cytoplasmic + 163 tRNA(Leu), cytoplasmic + 17 tRNA(Trp), cytoplasmic + 25 tRNA(Met), cytoplasmic + 13 tRNA(Cys), cytoplasmic + 31 tRNA(His), cytoplasmic + 57 tRNA(Tyr), cytoplasmic + 89 tRNA(Ala), cytoplasmic + 87 tRNA(Asn), cytoplasmic + 74 tRNA(Gln), cytoplasmic + 58 tRNA(Gly), cytoplasmic + 125 tRNA(Lys), cytoplasmic + 59 tRNA(Phe), cytoplasmic + 46 tRNA(Pro), cytoplasmic + 123 tRNA(Ser), cytoplasmic + 78 tRNA(Thr), cytoplasmic + 74 tRNA(Asp), cytoplasmic + KLMA 50113 peptide + 75 s_1583 + 146 s_1591 in the cytoplasm. r_KLMA_50113_peptide_translation, no gene assigned.
- 897 ATP + 1794 H2O + 897 GTP + 38 Val-tRNA(Val) + 36 Ile-tRNA(Ile) + 44 Leu-tRNA(Leu) + 3 Trp-tRNA(Trp) + 4 Met-tRNA(Met) + 3 Cys-tRNA(Cys) + 13 His-tRNA(His) + 12 Tyr-tRNA(Tyr) + 37 Ala-tRNA(Ala) + 27 Asn-tRNA(Asn) + 11 Gln-tRNA(Gln) + 28 Gly-tRNA(Gly) + 33 Lys-tRNA(Lys) + 13 Phe-tRNA(Phe) + 9 Pro-tRNA(Pro) + 40 Ser-tRNA(Ser) + 21 Thr-tRNA(Thr) + 32 Asp-tRNA(Asp) + 14 s_0428 + 30 s_0748 -> 1794 H+ + 897 ADP + 1794 phosphate + 897 GDP + 38 tRNA(Val), cytoplasmic + 36 tRNA(Ile), cytoplasmic + 44 tRNA(Leu), cytoplasmic + 3 tRNA(Trp), cytoplasmic + 4 tRNA(Met), cytoplasmic + 3 tRNA(Cys), cytoplasmic + 13 tRNA(His), cytoplasmic + 12 tRNA(Tyr), cytoplasmic + 37 tRNA(Ala), cytoplasmic + 27 tRNA(Asn), cytoplasmic + 11 tRNA(Gln), cytoplasmic + 28 tRNA(Gly), cytoplasmic + 33 tRNA(Lys), cytoplasmic + 13 tRNA(Phe), cytoplasmic + 9 tRNA(Pro), cytoplasmic + 40 tRNA(Ser), cytoplasmic + 21 tRNA(Thr), cytoplasmic + 32 tRNA(Asp), cytoplasmic + KLMA 50117 peptide + 14 s_1583 + 30 s_1591 in the cytoplasm. r_KLMA_50117_peptide_translation, no gene assigned.
- 2655 ATP + 5310 H2O + 2655 GTP + 82 Val-tRNA(Val) + 98 Ile-tRNA(Ile) + 125 Leu-tRNA(Leu) + 16 Trp-tRNA(Trp) + 37 Met-tRNA(Met) + 13 Cys-tRNA(Cys) + 27 His-tRNA(His) + 52 Tyr-tRNA(Tyr) + 82 Ala-tRNA(Ala) + 66 Asn-tRNA(Asn) + 49 Gln-tRNA(Gln) + 80 Gly-tRNA(Gly) + 65 Lys-tRNA(Lys) + 77 Phe-tRNA(Phe) + 46 Pro-tRNA(Pro) + 104 Ser-tRNA(Ser) + 90 Thr-tRNA(Thr) + 76 Asp-tRNA(Asp) + 59 s_0428 + 83 s_0748 -> 5310 H+ + 2655 ADP + 5310 phosphate + 2655 GDP + 82 tRNA(Val), cytoplasmic + 98 tRNA(Ile), cytoplasmic + 125 tRNA(Leu), cytoplasmic + 16 tRNA(Trp), cytoplasmic + 37 tRNA(Met), cytoplasmic + 13 tRNA(Cys), cytoplasmic + 27 tRNA(His), cytoplasmic + 52 tRNA(Tyr), cytoplasmic + 82 tRNA(Ala), cytoplasmic + 66 tRNA(Asn), cytoplasmic + 49 tRNA(Gln), cytoplasmic + 80 tRNA(Gly), cytoplasmic + 65 tRNA(Lys), cytoplasmic + 77 tRNA(Phe), cytoplasmic + 46 tRNA(Pro), cytoplasmic + 104 tRNA(Ser), cytoplasmic + 90 tRNA(Thr), cytoplasmic + 76 tRNA(Asp), cytoplasmic + KLMA 50118 peptide + 59 s_1583 + 83 s_1591 in the cytoplasm. r_KLMA_50118_peptide_translation, no gene assigned.
- 1055 ATP + 2110 H2O + 1055 GTP + 43 Val-tRNA(Val) + 41 Ile-tRNA(Ile) + 57 Leu-tRNA(Leu) + 10 Trp-tRNA(Trp) + 27 Met-tRNA(Met) + 12 Cys-tRNA(Cys) + 8 His-tRNA(His) + 26 Tyr-tRNA(Tyr) + 36 Ala-tRNA(Ala) + 24 Asn-tRNA(Asn) + 11 Gln-tRNA(Gln) + 39 Gly-tRNA(Gly) + 37 Lys-tRNA(Lys) + 29 Phe-tRNA(Phe) + 17 Pro-tRNA(Pro) + 35 Ser-tRNA(Ser) + 20 Thr-tRNA(Thr) + 19 Asp-tRNA(Asp) + 13 s_0428 + 23 s_0748 -> 2110 H+ + 1055 ADP + 2110 phosphate + 1055 GDP + 43 tRNA(Val), cytoplasmic + 41 tRNA(Ile), cytoplasmic + 57 tRNA(Leu), cytoplasmic + 10 tRNA(Trp), cytoplasmic + 27 tRNA(Met), cytoplasmic + 12 tRNA(Cys), cytoplasmic + 8 tRNA(His), cytoplasmic + 26 tRNA(Tyr), cytoplasmic + 36 tRNA(Ala), cytoplasmic + 24 tRNA(Asn), cytoplasmic + 11 tRNA(Gln), cytoplasmic + 39 tRNA(Gly), cytoplasmic + 37 tRNA(Lys), cytoplasmic + 29 tRNA(Phe), cytoplasmic + 17 tRNA(Pro), cytoplasmic + 35 tRNA(Ser), cytoplasmic + 20 tRNA(Thr), cytoplasmic + 19 tRNA(Asp), cytoplasmic + KLMA 50121 peptide + 13 s_1583 + 23 s_1591 in the cytoplasm. r_KLMA_50121_peptide_translation, no gene assigned.
- 1637 ATP + 3274 H2O + 1637 GTP + 36 Val-tRNA(Val) + 42 Ile-tRNA(Ile) + 73 Leu-tRNA(Leu) + 4 Trp-tRNA(Trp) + 24 Met-tRNA(Met) + 4 Cys-tRNA(Cys) + 42 His-tRNA(His) + 31 Tyr-tRNA(Tyr) + 44 Ala-tRNA(Ala) + 44 Asn-tRNA(Asn) + 39 Gln-tRNA(Gln) + 56 Gly-tRNA(Gly) + 54 Lys-tRNA(Lys) + 24 Phe-tRNA(Phe) + 42 Pro-tRNA(Pro) + 78 Ser-tRNA(Ser) + 48 Thr-tRNA(Thr) + 53 Asp-tRNA(Asp) + 49 s_0428 + 31 s_0748 -> 3274 H+ + 1637 ADP + 3274 phosphate + 1637 GDP + 36 tRNA(Val), cytoplasmic + 42 tRNA(Ile), cytoplasmic + 73 tRNA(Leu), cytoplasmic + 4 tRNA(Trp), cytoplasmic + 24 tRNA(Met), cytoplasmic + 4 tRNA(Cys), cytoplasmic + 42 tRNA(His), cytoplasmic + 31 tRNA(Tyr), cytoplasmic + 44 tRNA(Ala), cytoplasmic + 44 tRNA(Asn), cytoplasmic + 39 tRNA(Gln), cytoplasmic + 56 tRNA(Gly), cytoplasmic + 54 tRNA(Lys), cytoplasmic + 24 tRNA(Phe), cytoplasmic + 42 tRNA(Pro), cytoplasmic + 78 tRNA(Ser), cytoplasmic + 48 tRNA(Thr), cytoplasmic + 53 tRNA(Asp), cytoplasmic + KLMA 50129 peptide + 49 s_1583 + 31 s_1591 in the cytoplasm. r_KLMA_50129_peptide_translation, no gene assigned.
- 1175 ATP + 2350 H2O + 1175 GTP + 31 Val-tRNA(Val) + 56 Ile-tRNA(Ile) + 72 Leu-tRNA(Leu) + 9 Trp-tRNA(Trp) + 17 Met-tRNA(Met) + 10 Cys-tRNA(Cys) + 7 His-tRNA(His) + 21 Tyr-tRNA(Tyr) + 41 Ala-tRNA(Ala) + 19 Asn-tRNA(Asn) + 11 Gln-tRNA(Gln) + 50 Gly-tRNA(Gly) + 25 Lys-tRNA(Lys) + 41 Phe-tRNA(Phe) + 17 Pro-tRNA(Pro) + 64 Ser-tRNA(Ser) + 32 Thr-tRNA(Thr) + 14 Asp-tRNA(Asp) + 23 s_0428 + 27 s_0748 -> 2350 H+ + 1175 ADP + 2350 phosphate + 1175 GDP + 31 tRNA(Val), cytoplasmic + 56 tRNA(Ile), cytoplasmic + 72 tRNA(Leu), cytoplasmic + 9 tRNA(Trp), cytoplasmic + 17 tRNA(Met), cytoplasmic + 10 tRNA(Cys), cytoplasmic + 7 tRNA(His), cytoplasmic + 21 tRNA(Tyr), cytoplasmic + 41 tRNA(Ala), cytoplasmic + 19 tRNA(Asn), cytoplasmic + 11 tRNA(Gln), cytoplasmic + 50 tRNA(Gly), cytoplasmic + 25 tRNA(Lys), cytoplasmic + 41 tRNA(Phe), cytoplasmic + 17 tRNA(Pro), cytoplasmic + 64 tRNA(Ser), cytoplasmic + 32 tRNA(Thr), cytoplasmic + 14 tRNA(Asp), cytoplasmic + KLMA 50139 peptide + 23 s_1583 + 27 s_1591 in the cytoplasm. r_KLMA_50139_peptide_translation, no gene assigned.
- 463 ATP + 926 H2O + 463 GTP + 17 Val-tRNA(Val) + 18 Ile-tRNA(Ile) + 27 Leu-tRNA(Leu) + 2 Trp-tRNA(Trp) + 6 Met-tRNA(Met) + 5 Cys-tRNA(Cys) + 5 His-tRNA(His) + 7 Tyr-tRNA(Tyr) + 11 Ala-tRNA(Ala) + 7 Asn-tRNA(Asn) + 16 Gln-tRNA(Gln) + 16 Gly-tRNA(Gly) + 16 Lys-tRNA(Lys) + 9 Phe-tRNA(Phe) + 4 Pro-tRNA(Pro) + 16 Ser-tRNA(Ser) + 10 Thr-tRNA(Thr) + 11 Asp-tRNA(Asp) + 13 s_0428 + 15 s_0748 -> 926 H+ + 463 ADP + 926 phosphate + 463 GDP + 17 tRNA(Val), cytoplasmic + 18 tRNA(Ile), cytoplasmic + 27 tRNA(Leu), cytoplasmic + 2 tRNA(Trp), cytoplasmic + 6 tRNA(Met), cytoplasmic + 5 tRNA(Cys), cytoplasmic + 5 tRNA(His), cytoplasmic + 7 tRNA(Tyr), cytoplasmic + 11 tRNA(Ala), cytoplasmic + 7 tRNA(Asn), cytoplasmic + 16 tRNA(Gln), cytoplasmic + 16 tRNA(Gly), cytoplasmic + 16 tRNA(Lys), cytoplasmic + 9 tRNA(Phe), cytoplasmic + 4 tRNA(Pro), cytoplasmic + 16 tRNA(Ser), cytoplasmic + 10 tRNA(Thr), cytoplasmic + 11 tRNA(Asp), cytoplasmic + KLMA 50144 peptide + 13 s_1583 + 15 s_1591 in the cytoplasm. r_KLMA_50144_peptide_translation, no gene assigned.
- 957 ATP + 1914 H2O + 957 GTP + 20 Val-tRNA(Val) + 25 Ile-tRNA(Ile) + 51 Leu-tRNA(Leu) + 9 Trp-tRNA(Trp) + 15 Met-tRNA(Met) + 10 Cys-tRNA(Cys) + 8 His-tRNA(His) + 17 Tyr-tRNA(Tyr) + 20 Ala-tRNA(Ala) + 19 Asn-tRNA(Asn) + 24 Gln-tRNA(Gln) + 32 Gly-tRNA(Gly) + 34 Lys-tRNA(Lys) + 24 Phe-tRNA(Phe) + 24 Pro-tRNA(Pro) + 44 Ser-tRNA(Ser) + 26 Thr-tRNA(Thr) + 35 Asp-tRNA(Asp) + 17 s_0428 + 24 s_0748 -> 1914 H+ + 957 ADP + 1914 phosphate + 957 GDP + 20 tRNA(Val), cytoplasmic + 25 tRNA(Ile), cytoplasmic + 51 tRNA(Leu), cytoplasmic + 9 tRNA(Trp), cytoplasmic + 15 tRNA(Met), cytoplasmic + 10 tRNA(Cys), cytoplasmic + 8 tRNA(His), cytoplasmic + 17 tRNA(Tyr), cytoplasmic + 20 tRNA(Ala), cytoplasmic + 19 tRNA(Asn), cytoplasmic + 24 tRNA(Gln), cytoplasmic + 32 tRNA(Gly), cytoplasmic + 34 tRNA(Lys), cytoplasmic + 24 tRNA(Phe), cytoplasmic + 24 tRNA(Pro), cytoplasmic + 44 tRNA(Ser), cytoplasmic + 26 tRNA(Thr), cytoplasmic + 35 tRNA(Asp), cytoplasmic + KLMA 50151 peptide + 17 s_1583 + 24 s_1591 in the cytoplasm. r_KLMA_50151_peptide_translation, no gene assigned.
- 1571 ATP + 3142 H2O + 1571 GTP + 50 Val-tRNA(Val) + 55 Ile-tRNA(Ile) + 55 Leu-tRNA(Leu) + 9 Trp-tRNA(Trp) + 18 Met-tRNA(Met) + 11 Cys-tRNA(Cys) + 22 His-tRNA(His) + 14 Tyr-tRNA(Tyr) + 67 Ala-tRNA(Ala) + 21 Asn-tRNA(Asn) + 28 Gln-tRNA(Gln) + 61 Gly-tRNA(Gly) + 58 Lys-tRNA(Lys) + 32 Phe-tRNA(Phe) + 44 Pro-tRNA(Pro) + 50 Ser-tRNA(Ser) + 45 Thr-tRNA(Thr) + 58 Asp-tRNA(Asp) + 32 s_0428 + 55 s_0748 -> 3142 H+ + 1571 ADP + 3142 phosphate + 1571 GDP + 50 tRNA(Val), cytoplasmic + 55 tRNA(Ile), cytoplasmic + 55 tRNA(Leu), cytoplasmic + 9 tRNA(Trp), cytoplasmic + 18 tRNA(Met), cytoplasmic + 11 tRNA(Cys), cytoplasmic + 22 tRNA(His), cytoplasmic + 14 tRNA(Tyr), cytoplasmic + 67 tRNA(Ala), cytoplasmic + 21 tRNA(Asn), cytoplasmic + 28 tRNA(Gln), cytoplasmic + 61 tRNA(Gly), cytoplasmic + 58 tRNA(Lys), cytoplasmic + 32 tRNA(Phe), cytoplasmic + 44 tRNA(Pro), cytoplasmic + 50 tRNA(Ser), cytoplasmic + 45 tRNA(Thr), cytoplasmic + 58 tRNA(Asp), cytoplasmic + KLMA 50154 peptide + 32 s_1583 + 55 s_1591 in the cytoplasm. r_KLMA_50154_peptide_translation, no gene assigned.
- 1179 ATP + 2358 H2O + 1179 GTP + 60 Val-tRNA(Val) + 30 Ile-tRNA(Ile) + 51 Leu-tRNA(Leu) + Trp-tRNA(Trp) + 9 Met-tRNA(Met) + 8 Cys-tRNA(Cys) + 14 His-tRNA(His) + 12 Tyr-tRNA(Tyr) + 51 Ala-tRNA(Ala) + 24 Asn-tRNA(Asn) + 12 Gln-tRNA(Gln) + 55 Gly-tRNA(Gly) + 48 Lys-tRNA(Lys) + 26 Phe-tRNA(Phe) + 20 Pro-tRNA(Pro) + 43 Ser-tRNA(Ser) + 28 Thr-tRNA(Thr) + 38 Asp-tRNA(Asp) + 16 s_0428 + 43 s_0748 -> 2358 H+ + 1179 ADP + 2358 phosphate + 1179 GDP + 60 tRNA(Val), cytoplasmic + 30 tRNA(Ile), cytoplasmic + 51 tRNA(Leu), cytoplasmic + tRNA(Trp), cytoplasmic + 9 tRNA(Met), cytoplasmic + 8 tRNA(Cys), cytoplasmic + 14 tRNA(His), cytoplasmic + 12 tRNA(Tyr), cytoplasmic + 51 tRNA(Ala), cytoplasmic + 24 tRNA(Asn), cytoplasmic + 12 tRNA(Gln), cytoplasmic + 55 tRNA(Gly), cytoplasmic + 48 tRNA(Lys), cytoplasmic + 26 tRNA(Phe), cytoplasmic + 20 tRNA(Pro), cytoplasmic + 43 tRNA(Ser), cytoplasmic + 28 tRNA(Thr), cytoplasmic + 38 tRNA(Asp), cytoplasmic + KLMA 50161 peptide + 16 s_1583 + 43 s_1591 in the cytoplasm. r_KLMA_50161_peptide_translation, no gene assigned.
- 2961 ATP + 5922 H2O + 2961 GTP + 85 Val-tRNA(Val) + 98 Ile-tRNA(Ile) + 154 Leu-tRNA(Leu) + 14 Trp-tRNA(Trp) + 27 Met-tRNA(Met) + 11 Cys-tRNA(Cys) + 32 His-tRNA(His) + 49 Tyr-tRNA(Tyr) + 56 Ala-tRNA(Ala) + 102 Asn-tRNA(Asn) + 54 Gln-tRNA(Gln) + 80 Gly-tRNA(Gly) + 82 Lys-tRNA(Lys) + 71 Phe-tRNA(Phe) + 66 Pro-tRNA(Pro) + 164 Ser-tRNA(Ser) + 97 Thr-tRNA(Thr) + 75 Asp-tRNA(Asp) + 78 s_0428 + 85 s_0748 -> 5922 H+ + 2961 ADP + 5922 phosphate + 2961 GDP + 85 tRNA(Val), cytoplasmic + 98 tRNA(Ile), cytoplasmic + 154 tRNA(Leu), cytoplasmic + 14 tRNA(Trp), cytoplasmic + 27 tRNA(Met), cytoplasmic + 11 tRNA(Cys), cytoplasmic + 32 tRNA(His), cytoplasmic + 49 tRNA(Tyr), cytoplasmic + 56 tRNA(Ala), cytoplasmic + 102 tRNA(Asn), cytoplasmic + 54 tRNA(Gln), cytoplasmic + 80 tRNA(Gly), cytoplasmic + 82 tRNA(Lys), cytoplasmic + 71 tRNA(Phe), cytoplasmic + 66 tRNA(Pro), cytoplasmic + 164 tRNA(Ser), cytoplasmic + 97 tRNA(Thr), cytoplasmic + 75 tRNA(Asp), cytoplasmic + KLMA 50177 peptide + 78 s_1583 + 85 s_1591 in the cytoplasm. r_KLMA_50177_peptide_translation, no gene assigned.
- 877 ATP + 1754 H2O + 877 GTP + 30 Val-tRNA(Val) + 30 Ile-tRNA(Ile) + 44 Leu-tRNA(Leu) + 3 Trp-tRNA(Trp) + 6 Met-tRNA(Met) + 10 Cys-tRNA(Cys) + 14 His-tRNA(His) + 12 Tyr-tRNA(Tyr) + 39 Ala-tRNA(Ala) + 20 Asn-tRNA(Asn) + 15 Gln-tRNA(Gln) + 34 Gly-tRNA(Gly) + 26 Lys-tRNA(Lys) + 17 Phe-tRNA(Phe) + 21 Pro-tRNA(Pro) + 32 Ser-tRNA(Ser) + 17 Thr-tRNA(Thr) + 18 Asp-tRNA(Asp) + 17 s_0428 + 33 s_0748 -> 1754 H+ + 877 ADP + 1754 phosphate + 877 GDP + 30 tRNA(Val), cytoplasmic + 30 tRNA(Ile), cytoplasmic + 44 tRNA(Leu), cytoplasmic + 3 tRNA(Trp), cytoplasmic + 6 tRNA(Met), cytoplasmic + 10 tRNA(Cys), cytoplasmic + 14 tRNA(His), cytoplasmic + 12 tRNA(Tyr), cytoplasmic + 39 tRNA(Ala), cytoplasmic + 20 tRNA(Asn), cytoplasmic + 15 tRNA(Gln), cytoplasmic + 34 tRNA(Gly), cytoplasmic + 26 tRNA(Lys), cytoplasmic + 17 tRNA(Phe), cytoplasmic + 21 tRNA(Pro), cytoplasmic + 32 tRNA(Ser), cytoplasmic + 17 tRNA(Thr), cytoplasmic + 18 tRNA(Asp), cytoplasmic + KLMA 50178 peptide + 17 s_1583 + 33 s_1591 in the cytoplasm. r_KLMA_50178_peptide_translation, no gene assigned.
- 771 ATP + 1542 H2O + 771 GTP + 35 Val-tRNA(Val) + 23 Ile-tRNA(Ile) + 32 Leu-tRNA(Leu) + 14 Met-tRNA(Met) + 5 Cys-tRNA(Cys) + 5 His-tRNA(His) + 12 Tyr-tRNA(Tyr) + 30 Ala-tRNA(Ala) + 14 Asn-tRNA(Asn) + 14 Gln-tRNA(Gln) + 41 Gly-tRNA(Gly) + 28 Lys-tRNA(Lys) + 11 Phe-tRNA(Phe) + 9 Pro-tRNA(Pro) + 28 Ser-tRNA(Ser) + 24 Thr-tRNA(Thr) + 21 Asp-tRNA(Asp) + 15 s_0428 + 24 s_0748 -> 1542 H+ + 771 ADP + 1542 phosphate + 771 GDP + 35 tRNA(Val), cytoplasmic + 23 tRNA(Ile), cytoplasmic + 32 tRNA(Leu), cytoplasmic + 14 tRNA(Met), cytoplasmic + 5 tRNA(Cys), cytoplasmic + 5 tRNA(His), cytoplasmic + 12 tRNA(Tyr), cytoplasmic + 30 tRNA(Ala), cytoplasmic + 14 tRNA(Asn), cytoplasmic + 14 tRNA(Gln), cytoplasmic + 41 tRNA(Gly), cytoplasmic + 28 tRNA(Lys), cytoplasmic + 11 tRNA(Phe), cytoplasmic + 9 tRNA(Pro), cytoplasmic + 28 tRNA(Ser), cytoplasmic + 24 tRNA(Thr), cytoplasmic + 21 tRNA(Asp), cytoplasmic + KLMA 50183 peptide + 15 s_1583 + 24 s_1591 in the cytoplasm. r_KLMA_50183_peptide_translation, no gene assigned.
- 465 ATP + 930 H2O + 465 GTP + 17 Val-tRNA(Val) + 23 Ile-tRNA(Ile) + 26 Leu-tRNA(Leu) + 6 Trp-tRNA(Trp) + 5 Met-tRNA(Met) + 4 Cys-tRNA(Cys) + 5 His-tRNA(His) + 11 Tyr-tRNA(Tyr) + 12 Ala-tRNA(Ala) + 6 Asn-tRNA(Asn) + 7 Gln-tRNA(Gln) + 17 Gly-tRNA(Gly) + 13 Lys-tRNA(Lys) + 19 Phe-tRNA(Phe) + 7 Pro-tRNA(Pro) + 17 Ser-tRNA(Ser) + 8 Thr-tRNA(Thr) + 11 Asp-tRNA(Asp) + 10 s_0428 + 8 s_0748 -> 930 H+ + 465 ADP + 930 phosphate + 465 GDP + 17 tRNA(Val), cytoplasmic + 23 tRNA(Ile), cytoplasmic + 26 tRNA(Leu), cytoplasmic + 6 tRNA(Trp), cytoplasmic + 5 tRNA(Met), cytoplasmic + 4 tRNA(Cys), cytoplasmic + 5 tRNA(His), cytoplasmic + 11 tRNA(Tyr), cytoplasmic + 12 tRNA(Ala), cytoplasmic + 6 tRNA(Asn), cytoplasmic + 7 tRNA(Gln), cytoplasmic + 17 tRNA(Gly), cytoplasmic + 13 tRNA(Lys), cytoplasmic + 19 tRNA(Phe), cytoplasmic + 7 tRNA(Pro), cytoplasmic + 17 tRNA(Ser), cytoplasmic + 8 tRNA(Thr), cytoplasmic + 11 tRNA(Asp), cytoplasmic + KLMA 50192 peptide + 10 s_1583 + 8 s_1591 in the cytoplasm. r_KLMA_50192_peptide_translation, no gene assigned.
- 1109 ATP + 2218 H2O + 1109 GTP + 37 Val-tRNA(Val) + 30 Ile-tRNA(Ile) + 51 Leu-tRNA(Leu) + 5 Trp-tRNA(Trp) + 16 Met-tRNA(Met) + 6 Cys-tRNA(Cys) + 10 His-tRNA(His) + 25 Tyr-tRNA(Tyr) + 26 Ala-tRNA(Ala) + 22 Asn-tRNA(Asn) + 14 Gln-tRNA(Gln) + 29 Gly-tRNA(Gly) + 41 Lys-tRNA(Lys) + 23 Phe-tRNA(Phe) + 21 Pro-tRNA(Pro) + 46 Ser-tRNA(Ser) + 30 Thr-tRNA(Thr) + 39 Asp-tRNA(Asp) + 39 s_0428 + 44 s_0748 -> 2218 H+ + 1109 ADP + 2218 phosphate + 1109 GDP + 37 tRNA(Val), cytoplasmic + 30 tRNA(Ile), cytoplasmic + 51 tRNA(Leu), cytoplasmic + 5 tRNA(Trp), cytoplasmic + 16 tRNA(Met), cytoplasmic + 6 tRNA(Cys), cytoplasmic + 10 tRNA(His), cytoplasmic + 25 tRNA(Tyr), cytoplasmic + 26 tRNA(Ala), cytoplasmic + 22 tRNA(Asn), cytoplasmic + 14 tRNA(Gln), cytoplasmic + 29 tRNA(Gly), cytoplasmic + 41 tRNA(Lys), cytoplasmic + 23 tRNA(Phe), cytoplasmic + 21 tRNA(Pro), cytoplasmic + 46 tRNA(Ser), cytoplasmic + 30 tRNA(Thr), cytoplasmic + 39 tRNA(Asp), cytoplasmic + KLMA 50193 peptide + 39 s_1583 + 44 s_1591 in the cytoplasm. r_KLMA_50193_peptide_translation, no gene assigned.
- 479 ATP + 958 H2O + 479 GTP + 14 Val-tRNA(Val) + 17 Ile-tRNA(Ile) + 16 Leu-tRNA(Leu) + 3 Trp-tRNA(Trp) + 6 Met-tRNA(Met) + Cys-tRNA(Cys) + 7 His-tRNA(His) + 7 Tyr-tRNA(Tyr) + 12 Ala-tRNA(Ala) + 14 Asn-tRNA(Asn) + 9 Gln-tRNA(Gln) + 13 Gly-tRNA(Gly) + 24 Lys-tRNA(Lys) + 14 Phe-tRNA(Phe) + 11 Pro-tRNA(Pro) + 18 Ser-tRNA(Ser) + 19 Thr-tRNA(Thr) + 9 Asp-tRNA(Asp) + 14 s_0428 + 11 s_0748 -> 958 H+ + 479 ADP + 958 phosphate + 479 GDP + 14 tRNA(Val), cytoplasmic + 17 tRNA(Ile), cytoplasmic + 16 tRNA(Leu), cytoplasmic + 3 tRNA(Trp), cytoplasmic + 6 tRNA(Met), cytoplasmic + tRNA(Cys), cytoplasmic + 7 tRNA(His), cytoplasmic + 7 tRNA(Tyr), cytoplasmic + 12 tRNA(Ala), cytoplasmic + 14 tRNA(Asn), cytoplasmic + 9 tRNA(Gln), cytoplasmic + 13 tRNA(Gly), cytoplasmic + 24 tRNA(Lys), cytoplasmic + 14 tRNA(Phe), cytoplasmic + 11 tRNA(Pro), cytoplasmic + 18 tRNA(Ser), cytoplasmic + 19 tRNA(Thr), cytoplasmic + 9 tRNA(Asp), cytoplasmic + KLMA 50195 peptide + 14 s_1583 + 11 s_1591 in the cytoplasm. r_KLMA_50195_peptide_translation, no gene assigned.
- 3787 ATP + 7574 H2O + 3787 GTP + 93 Val-tRNA(Val) + 131 Ile-tRNA(Ile) + 174 Leu-tRNA(Leu) + 35 Trp-tRNA(Trp) + 63 Met-tRNA(Met) + 29 Cys-tRNA(Cys) + 37 His-tRNA(His) + 105 Tyr-tRNA(Tyr) + 135 Ala-tRNA(Ala) + 79 Asn-tRNA(Asn) + 83 Gln-tRNA(Gln) + 125 Gly-tRNA(Gly) + 84 Lys-tRNA(Lys) + 120 Phe-tRNA(Phe) + 87 Pro-tRNA(Pro) + 123 Ser-tRNA(Ser) + 94 Thr-tRNA(Thr) + 94 Asp-tRNA(Asp) + 109 s_0428 + 93 s_0748 -> 7574 H+ + 3787 ADP + 7574 phosphate + 3787 GDP + 93 tRNA(Val), cytoplasmic + 131 tRNA(Ile), cytoplasmic + 174 tRNA(Leu), cytoplasmic + 35 tRNA(Trp), cytoplasmic + 63 tRNA(Met), cytoplasmic + 29 tRNA(Cys), cytoplasmic + 37 tRNA(His), cytoplasmic + 105 tRNA(Tyr), cytoplasmic + 135 tRNA(Ala), cytoplasmic + 79 tRNA(Asn), cytoplasmic + 83 tRNA(Gln), cytoplasmic + 125 tRNA(Gly), cytoplasmic + 84 tRNA(Lys), cytoplasmic + 120 tRNA(Phe), cytoplasmic + 87 tRNA(Pro), cytoplasmic + 123 tRNA(Ser), cytoplasmic + 94 tRNA(Thr), cytoplasmic + 94 tRNA(Asp), cytoplasmic + KLMA 50197 peptide + 109 s_1583 + 93 s_1591 in the cytoplasm. r_KLMA_50197_peptide_translation, no gene assigned.
- 639 ATP + 1278 H2O + 639 GTP + 14 Val-tRNA(Val) + 21 Ile-tRNA(Ile) + 31 Leu-tRNA(Leu) + 2 Trp-tRNA(Trp) + 9 Met-tRNA(Met) + 4 Cys-tRNA(Cys) + 9 His-tRNA(His) + 12 Tyr-tRNA(Tyr) + 13 Ala-tRNA(Ala) + 15 Asn-tRNA(Asn) + 10 Gln-tRNA(Gln) + 24 Gly-tRNA(Gly) + 27 Lys-tRNA(Lys) + 15 Phe-tRNA(Phe) + 13 Pro-tRNA(Pro) + 19 Ser-tRNA(Ser) + 22 Thr-tRNA(Thr) + 21 Asp-tRNA(Asp) + 16 s_0428 + 22 s_0748 -> 1278 H+ + 639 ADP + 1278 phosphate + 639 GDP + 14 tRNA(Val), cytoplasmic + 21 tRNA(Ile), cytoplasmic + 31 tRNA(Leu), cytoplasmic + 2 tRNA(Trp), cytoplasmic + 9 tRNA(Met), cytoplasmic + 4 tRNA(Cys), cytoplasmic + 9 tRNA(His), cytoplasmic + 12 tRNA(Tyr), cytoplasmic + 13 tRNA(Ala), cytoplasmic + 15 tRNA(Asn), cytoplasmic + 10 tRNA(Gln), cytoplasmic + 24 tRNA(Gly), cytoplasmic + 27 tRNA(Lys), cytoplasmic + 15 tRNA(Phe), cytoplasmic + 13 tRNA(Pro), cytoplasmic + 19 tRNA(Ser), cytoplasmic + 22 tRNA(Thr), cytoplasmic + 21 tRNA(Asp), cytoplasmic + KLMA 50217 peptide + 16 s_1583 + 22 s_1591 in the cytoplasm. r_KLMA_50217_peptide_translation, no gene assigned.
- 423 ATP + 846 H2O + 423 GTP + 18 Val-tRNA(Val) + 13 Ile-tRNA(Ile) + 22 Leu-tRNA(Leu) + 2 Trp-tRNA(Trp) + 4 Met-tRNA(Met) + Cys-tRNA(Cys) + 2 His-tRNA(His) + 8 Tyr-tRNA(Tyr) + 8 Ala-tRNA(Ala) + 8 Asn-tRNA(Asn) + 9 Gln-tRNA(Gln) + 14 Gly-tRNA(Gly) + 15 Lys-tRNA(Lys) + 11 Phe-tRNA(Phe) + 9 Pro-tRNA(Pro) + 17 Ser-tRNA(Ser) + 9 Thr-tRNA(Thr) + 17 Asp-tRNA(Asp) + 11 s_0428 + 13 s_0748 -> 846 H+ + 423 ADP + 846 phosphate + 423 GDP + 18 tRNA(Val), cytoplasmic + 13 tRNA(Ile), cytoplasmic + 22 tRNA(Leu), cytoplasmic + 2 tRNA(Trp), cytoplasmic + 4 tRNA(Met), cytoplasmic + tRNA(Cys), cytoplasmic + 2 tRNA(His), cytoplasmic + 8 tRNA(Tyr), cytoplasmic + 8 tRNA(Ala), cytoplasmic + 8 tRNA(Asn), cytoplasmic + 9 tRNA(Gln), cytoplasmic + 14 tRNA(Gly), cytoplasmic + 15 tRNA(Lys), cytoplasmic + 11 tRNA(Phe), cytoplasmic + 9 tRNA(Pro), cytoplasmic + 17 tRNA(Ser), cytoplasmic + 9 tRNA(Thr), cytoplasmic + 17 tRNA(Asp), cytoplasmic + KLMA 50226 peptide + 11 s_1583 + 13 s_1591 in the cytoplasm. r_KLMA_50226_peptide_translation, no gene assigned.
- 421 ATP + 842 H2O + 421 GTP + 12 Val-tRNA(Val) + 24 Ile-tRNA(Ile) + 18 Leu-tRNA(Leu) + 8 Met-tRNA(Met) + 3 Cys-tRNA(Cys) + 6 His-tRNA(His) + 11 Tyr-tRNA(Tyr) + 11 Ala-tRNA(Ala) + 11 Asn-tRNA(Asn) + 6 Gln-tRNA(Gln) + 10 Gly-tRNA(Gly) + 15 Lys-tRNA(Lys) + 4 Phe-tRNA(Phe) + 8 Pro-tRNA(Pro) + 19 Ser-tRNA(Ser) + 4 Thr-tRNA(Thr) + 13 Asp-tRNA(Asp) + 7 s_0428 + 20 s_0748 -> 842 H+ + 421 ADP + 842 phosphate + 421 GDP + 12 tRNA(Val), cytoplasmic + 24 tRNA(Ile), cytoplasmic + 18 tRNA(Leu), cytoplasmic + 8 tRNA(Met), cytoplasmic + 3 tRNA(Cys), cytoplasmic + 6 tRNA(His), cytoplasmic + 11 tRNA(Tyr), cytoplasmic + 11 tRNA(Ala), cytoplasmic + 11 tRNA(Asn), cytoplasmic + 6 tRNA(Gln), cytoplasmic + 10 tRNA(Gly), cytoplasmic + 15 tRNA(Lys), cytoplasmic + 4 tRNA(Phe), cytoplasmic + 8 tRNA(Pro), cytoplasmic + 19 tRNA(Ser), cytoplasmic + 4 tRNA(Thr), cytoplasmic + 13 tRNA(Asp), cytoplasmic + KLMA 50229 peptide + 7 s_1583 + 20 s_1591 in the cytoplasm. r_KLMA_50229_peptide_translation, no gene assigned.
- 789 ATP + 1578 H2O + 789 GTP + 27 Val-tRNA(Val) + 20 Ile-tRNA(Ile) + 41 Leu-tRNA(Leu) + 3 Trp-tRNA(Trp) + 10 Met-tRNA(Met) + 2 Cys-tRNA(Cys) + 9 His-tRNA(His) + 14 Tyr-tRNA(Tyr) + 33 Ala-tRNA(Ala) + 16 Asn-tRNA(Asn) + 20 Gln-tRNA(Gln) + 31 Gly-tRNA(Gly) + 27 Lys-tRNA(Lys) + 14 Phe-tRNA(Phe) + 17 Pro-tRNA(Pro) + 27 Ser-tRNA(Ser) + 25 Thr-tRNA(Thr) + 20 Asp-tRNA(Asp) + 16 s_0428 + 22 s_0748 -> 1578 H+ + 789 ADP + 1578 phosphate + 789 GDP + 27 tRNA(Val), cytoplasmic + 20 tRNA(Ile), cytoplasmic + 41 tRNA(Leu), cytoplasmic + 3 tRNA(Trp), cytoplasmic + 10 tRNA(Met), cytoplasmic + 2 tRNA(Cys), cytoplasmic + 9 tRNA(His), cytoplasmic + 14 tRNA(Tyr), cytoplasmic + 33 tRNA(Ala), cytoplasmic + 16 tRNA(Asn), cytoplasmic + 20 tRNA(Gln), cytoplasmic + 31 tRNA(Gly), cytoplasmic + 27 tRNA(Lys), cytoplasmic + 14 tRNA(Phe), cytoplasmic + 17 tRNA(Pro), cytoplasmic + 27 tRNA(Ser), cytoplasmic + 25 tRNA(Thr), cytoplasmic + 20 tRNA(Asp), cytoplasmic + KLMA 50231 peptide + 16 s_1583 + 22 s_1591 in the cytoplasm. r_KLMA_50231_peptide_translation, no gene assigned.